Cofactor and Prosthetic Group Biosynthesis in Blattabacterium sp. (Blatta orientalis) str. Tarazona
Subsystem of KBase model GCF_000334405.1, a genome-scale metabolic model of Blattabacterium sp. (Blatta orientalis) str. Tarazona. It holds 4 reactions and 1 gene.
The model file names no subsystems; reactions are grouped by the subsystem or pathway that their identifiers have in BiGG, VMH, KEGG or MetaCyc, so a group may be only a fragment of its pathway.

1. thiazole phosphate synthesis
   ATP + L-Tyrosine + L-Cysteine + 1-deoxy-D-xylulose5-phosphate => H2O + CO2 + PPi + AMP + L-Alanine + 2 H+ + 4-Methyl-5--2-phosphoethyl-thiazole + 4-Hydroxy-benzylalcohol  (cytosol)
   Genes: BLBBOR_RS00770

2. S-adenosylmethione:2-demethylmenaquinone methyltransferase
   S-Adenosyl-L-methionine + 2-Demethylmenaquinone 8 => S-Adenosyl-homocysteine + H+ + Menaquinone 8  (cytosol)

3. 4-amino-2-methyl-5-phosphomethylpyrimidine synthetase
   H2O + NAD + AIR => NADH + 2 Formate + 4 H+ + 4-Amino-5-phosphomethyl-2-methylpyrimidine  (cytosol)

4. protoporphyrinogen oxidase (anaerobic), EC 1.3.3.4
   3 Fumarate + ProtoporphyrinogenIX => 3 Succinate + Protoporphyrin  (cytosol)